Cardiolipin Biosynthesis CL(18:1(11Z)/22:5(7Z,10Z,13Z,16Z,19Z)/22:5(4Z,7Z,10Z,13Z,16Z)/18:1(11Z)) (SMP0070726, PW071742)

Organism: Mus musculus
Category: Metabolic

Description
Cardiolipin (CL) is an important component of the inner mitochondrial membrane where it constitutes about 20% of the total lipid composition. It is essential for the optimal function of numerous enzymes that are involved in mitochondrial energy metabolism (Wikipedia). Cardiolipin biosynthesis occurs mainly in the mitochondria, but there also exists an alternative synthesis route for CDP-diacylglycerol that takes place in the endoplasmic reticulum. This second route may supplement this pathway. All membrane-localized enzymes are coloured dark green in the image. First, dihydroxyacetone phosphate (or glycerone phosphate) from glycolysis is used by the cytosolic enzyme glycerol-3-phosphate dehydrogenase [NAD(+)] to synthesize sn-glycerol 3-phosphate. Second, the mitochondrial outer membrane enzyme glycerol-3-phosphate acyltransferase esterifies an acyl-group to the sn-1 position of sn-glycerol 3-phosphate to form 1-acyl-sn-glycerol 3-phosphate (lysophosphatidic acid or LPA). Third, the enzyme 1-acyl-sn-glycerol-3-phosphate acyltransferase converts LPA into phosphatidic acid (PA or 1,2-diacyl-sn-glycerol 3-phosphate) by esterifying an acyl-group to the sn-2 position of the glycerol backbone. PA is then transferred to the inner mitochondrial membrane to continue cardiolipin synthesis. Fourth, magnesium-dependent phosphatidate cytidylyltransferase catalyzes the conversion of PA into CDP-diacylglycerol. Fifth, CDP-diacylglycerol--glycerol-3-phosphate 3-phosphatidyltransferase synthesizes phosphatidylglycerophosphate (PGP). Sixth, phosphatidylglycerophosphatase and protein-tyrosine phosphatase dephosphorylates PGP to form phosphatidylglycerol (PG). Last, cardiolipin synthase catalyzes the synthesis of cardiolipin by transferring a phosphatidyl group from a second CDP-diacylglycerol to PG. It requires a divalent metal cation cofactor.

Reactions
1. NADH + Dihydroxyacetone phosphate + Hydrogen Ion => NAD + Glycerol 3-phosphate; catalysed by Glycerol-3-phosphate dehydrogenase [NAD(+)], cytoplasmic (Gpd1)
2. Glycerol 3-phosphate + cis-Vaccenoyl-CoA => Coenzyme A + LPA(18:1(11Z)/0:0); catalysed by Glycerol-3-phosphate acyltransferase 1, mitochondrial (Gpam)
3. Clupanodonoyl-CoA + LPA(18:1(11Z)/0:0) => Coenzyme A + PA(18:1(11Z)/22:5(7Z,10Z,13Z,16Z,19Z)); catalysed by 1-acyl-sn-glycerol-3-phosphate acyltransferase epsilon (Agpat5)
4. Transport: PA(18:1(11Z)/22:5(7Z,10Z,13Z,16Z,19Z)) [Mitochondrial Outer Membrane] => PA(18:1(11Z)/22:5(7Z,10Z,13Z,16Z,19Z)) [Mitochondrial Inner Membrane]
5. Cytidine triphosphate + PA(18:1(11Z)/22:5(7Z,10Z,13Z,16Z,19Z)) => CDP-DG(18:1(11Z)/22:5(7Z,10Z,13Z,16Z,19Z)) + Pyrophosphate; catalysed by Phosphatidate cytidylyltransferase 2 (Cds2); EC 2.7.7.41
6. CDP-DG(18:1(11Z)/22:5(7Z,10Z,13Z,16Z,19Z)) + Glycerol 3-phosphate => Cytidine monophosphate + PGP(18:1(11Z)/22:5(7Z,10Z,13Z,16Z,19Z)); catalysed by CDP-diacylglycerol--glycerol-3-phosphate 3-phosphatidyltransferase, mitochondrial (Pgs1); EC 2.7.8.5
7. Water + PGP(18:1(11Z)/22:5(7Z,10Z,13Z,16Z,19Z)) => Phosphate + PG(18:1(11Z)/22:5(7Z,10Z,13Z,16Z,19Z)); catalysed by Phosphatidylglycerophosphatase and protein-tyrosine phosphatase 1 (Ptpmt1)
8. CDP-DG(22:5(4Z,7Z,10Z,13Z,16Z)/18:1(11Z)) + PG(18:1(11Z)/22:5(7Z,10Z,13Z,16Z,19Z)) => Cytidine monophosphate + CL(18:1(11Z)/22:5(7Z,10Z,13Z,16Z,19Z)/22:5(4Z,7Z,10Z,13Z,16Z)/18:1(11Z)); catalysed by Cardiolipin synthase (CMP-forming) (Crls1)

Linked pathways
Glycolysis via Dihydroxyacetone phosphate

Proteins
Glycerol-3-phosphate acyltransferase 1, mitochondrial (Gpam, Q61586); Phosphatidylglycerophosphatase and protein-tyrosine phosphatase 1 (Ptpmt1, Q66GT5); CDP-diacylglycerol--glycerol-3-phosphate 3-phosphatidyltransferase, mitochondrial (Pgs1, Q8BHF7); Phosphatidate cytidylyltransferase 2 (Cds2, Q99L43); 1-acyl-sn-glycerol-3-phosphate acyltransferase epsilon (Agpat5, Q9D1E8); Cardiolipin synthase (CMP-forming) (Crls1, Q80ZM8); Glycerol-3-phosphate dehydrogenase [NAD(+)], cytoplasmic (Gpd1, P13707)

Metabolites
CDP-DG(18:1(11Z)/22:5(7Z,10Z,13Z,16Z,19Z)); CDP-DG(22:5(4Z,7Z,10Z,13Z,16Z)/18:1(11Z)); CL(18:1(11Z)/22:5(7Z,10Z,13Z,16Z,19Z)/22:5(4Z,7Z,10Z,13Z,16Z)/18:1(11Z)); Clupanodonoyl-CoA; Coenzyme A; Cytidine monophosphate; Cytidine triphosphate; Dihydroxyacetone phosphate; Glycerol 3-phosphate; Hydrogen Ion; LPA(18:1(11Z)/0:0); NAD; NADH; PA(18:1(11Z)/22:5(7Z,10Z,13Z,16Z,19Z)); PG(18:1(11Z)/22:5(7Z,10Z,13Z,16Z,19Z)); PGP(18:1(11Z)/22:5(7Z,10Z,13Z,16Z,19Z)); Phosphate; Pyrophosphate; Water; cis-Vaccenoyl-CoA